AGORA2 Helicobacter pylori BM013A: Heme synthesis
Organism: Helicobacter pylori BM013A
8 reactions and 7 genes.
Reactions are grouped by the subsystem they have in other AGORA2 strains.

reaction | equation | compartment | EC | gene rule | PMID
Ferrochelatase, Cytosol | Fe2+ + Protoporphyrin => 2 proton + Protoheme | cytoplasm | - | Helicobacter_pylori_BM013A__.RAST.CDS.1008 | -
glutamate-1-semialdehyde aminotransferase | L-Glutamate 1-semialdehyde <=> 5-Amino-4-oxopentanoate | cytoplasm | 5.4.3.8 | Helicobacter_pylori_BM013A__.RAST.CDS.308 | -
Porphobilinogen Synthase | 2 5-Amino-4-oxopentanoate => 2 Water + proton + Porphobilinogen | cytoplasm | 4.2.1.24 | Helicobacter_pylori_BM013A__.RAST.CDS.163 | -
Hydroxymethylbilane Synthase | Water + 4 Porphobilinogen => Hydroxymethylbilane + 4 Ammonium | cytoplasm | 2.5.1.61, 4.3.1.8 | Helicobacter_pylori_BM013A__.RAST.CDS.242 | -
Uroporphyrinogen-Iii Synthase | Hydroxymethylbilane => Water + Uroporphyrinogen III | cytoplasm | 4.2.1.75 | Helicobacter_pylori_BM013A__.RAST.CDS.1164 | -
Uroporphyrinogen Decarboxylase (Uroporphyrinogen Iii) | 4 proton + Uroporphyrinogen III => 4 Carbon dioxide + Coproporphyrinogen III | cytoplasm | 4.1.1.37 | Helicobacter_pylori_BM013A__.RAST.CDS.554 | -
Coproporphyrinogen Oxidase (O2 Required) | Coproporphyrinogen III + 2 proton + O2 => 2 Carbon dioxide + 2 Water + Protoporphyrinogen IX | cytoplasm | 1.3.3.3 | Helicobacter_pylori_BM013A__.RAST.CDS.1166 | -
uroporphyrinogen decarboxylase (uroporphyrinogen I) | UroporphyrinogenI + 4 proton => 4 Carbon dioxide + Coproporphyrinogen I | cytoplasm | 4.1.1.37 | Helicobacter_pylori_BM013A__.RAST.CDS.554 | -